# Cardiolipin Biosynthesis CL(12:0/15:1(9Z)/18:0/27:0) (SMP0006314, PW007112)

Organism: Saccharomyces cerevisiae
Category: Metabolite Pathway / Metabolic

## Summary
The biosynthesis of cardiolipin (CL) begins in the endoplasmic reticulum. Glycerone phosphate interacts with an NADPH resulting in the release of NADP and glycerol 3-phosphate. Glycerol 3-phosphate reacts with glycerol-3-phosphate O-acyltransferase resulting in the release of 1-acyl-sn-glycerol 3-phosphate (lysophosphatidic acid or LysoPA). The resulting compound reacts with an acyl-CoA via lysophosphatidate acyltransferase, resulting in the release of a phosphatidic acid (PA or 1,2-diacyl-sn-glycerol 3-phosphate). Phosphatidic acid is transported to the mitochondrial outer membrane. Once in, it gets transported into the mitochondrial inner membrane. The phosphatidic acid reacts with cytidine triphosphate through a phosphatidate cytidyltransferase resulting in the release of a CDP-diacylglycerol (CDP-DG). The resulting compound reacts with a glycerol 3-phosphate through a CDP-diacylglycerol-glycerol-3-phosphate 3-phosphatidyltransferase resulting in the release of cytidine monophosphate and phosphatidylglycerophosphate (PGP). PGP reacts with phosphatidylglycerophosphatase GEP4 resulting in the release of phosphatidylglycerol (PG). PG reacts with a CDP-DG through a cardiolipin synthase resulting in the release of CL and cytidine monophosphate. Cardiolipin remodelling begins with the removal of an acyl chain to form 1-monolysocardiolipin (1-MLCL) via the lipase Cld1p. This is followed by the enzyme Taz1p transferring an acyl chain from a phospholipid (e.g. phosphatidylcholine) to reform cardiolipin.

## Proteins
Glycerol-3-phosphate O-acyltransferase 2 (GPT2, P36148); Glycerol-3-phosphate O-acyltransferase 1 (SCT1, P32784); acyl-CoA:lyso-phospholipid acyltransferase (ALE1, Q08548); Probable 1-acyl-sn-glycerol-3-phosphate acyltransferase (SLC1, P33333); Lipase 4 (TGL4, P36165); Lysophosphatidic acid:oleoyl-CoA acyltransferase 1 (LOA1, Q06508); Lipase 5 (TGL5, Q12043); CDP-diacylglycerol--glycerol-3-phosphate 3-phosphatidyltransferase (PGS1, P25578); Phosphatidate cytidylyltransferase, mitochondrial (TAM41, P53230); Phosphatidylglycerophosphatase GEP4, mitochondrial (GEP4, P38812); Protein UPS1, mitochondrial (UPS1, Q05776); Mitochondrial distribution and morphology protein 34 (MDM34, P53083); Phosphatidate cytidylyltransferase (CDS1, P38221); Mitochondrial distribution and morphology protein 35 (MDM35, O60200); Maintenance of mitochondrial morphology protein 1 (MMM1, P41800); Mitochondrial distribution and morphology protein 10 (MDM10, P18409); Mitochondrial distribution and morphology protein 12 (MDM12, Q92328); Cardiolipin synthase (CMP-forming) (CRD1, Q07560); lipase Cldp1 (CENPK1137D_3078, N1P9W4); transacylase Taz1p (CENPK1137D_1833, N1NWI7)

## Metabolites
(2E)-Hexadecenoyl-CoA; 1-MLCL(0:0/12:0/15:1(9Z)/18:0); 1-palmitoylglycerol 3-phosphate; 2-MLCL(12:0/15:1(9Z)/18:0/0:0); CDP-DG(12:0/15:1(9Z)); CDP-DG(18:0/27:0); CL(12:0/15:1(9Z)/18:0/27:0); Coenzyme A; Cytidine monophosphate; Cytidine triphosphate; Glycerol 3-phosphate; Glycerone phosphate; Hydrogen Ion; NADP; NADPH; PA(12:0/15:1(9Z)); PG(16:0/16:0); PGP(16:0/16:0); Palmityl-CoA; Phosphate; Pyrophosphate; Water

## Steps
1. Hydrogen Ion + Glycerone phosphate + NADPH => NADP + Glycerol 3-phosphate
2. (2E)-Hexadecenoyl-CoA + Glycerol 3-phosphate => Coenzyme A + 1-palmitoylglycerol 3-phosphate; catalyst: Glycerol-3-phosphate O-acyltransferase (GPT2, SCT1)
3. Palmityl-CoA + 1-palmitoylglycerol 3-phosphate => Coenzyme A + PA(12:0/15:1(9Z)); catalyst: oleoyl-CoA: lysophosphatidate acyltransferase (LOA1, ALE1, TGL4, SLC1, TGL5)
4. Transport: PA(12:0/15:1(9Z)) [Mitochondrial Outer Membrane] => PA(12:0/15:1(9Z)) [Inner Membrane]; transporter: Ups1/Mdm35p heterodimer (UPS1, MDM35)
5. Transport: PA(12:0/15:1(9Z)) [Endoplasmic Reticulum] => PA(12:0/15:1(9Z)) [Mitochondrial Outer Membrane]; transporter: ERMES COMPLEX (MMM1, MDM12, MDM10, MDM34)
6. Cytidine triphosphate + Hydrogen Ion + PA(12:0/15:1(9Z)) => CDP-DG(12:0/15:1(9Z)) + Pyrophosphate; catalyst: Phosphatidate cytidylyltransferase (CDS1, TAM41); EC 2.7.7.41
7. CDP-DG(12:0/15:1(9Z)) + Glycerol 3-phosphate => Cytidine monophosphate + PGP(16:0/16:0) + Hydrogen Ion; catalyst: CDP-diacylglycerol--glycerol-3-phosphate 3-phosphatidyltransferase (PGS1); EC 2.7.8.5
8. Water + PGP(16:0/16:0) => PG(16:0/16:0) + Phosphate; catalyst: Phosphatidylglycerophosphatase GEP4, mitochondrial (GEP4); EC 3.1.3.27
9. PG(16:0/16:0) + CDP-DG(18:0/27:0) => Cytidine monophosphate + Hydrogen Ion + CL(12:0/15:1(9Z)/18:0/27:0); catalyst: Cardiolipin synthase (CMP-forming) (CRD1); EC 2.7.8.41
10. CL(12:0/15:1(9Z)/18:0/27:0) => CL(12:0/15:1(9Z)/18:0/27:0) (the change is not specified)
11. CL(12:0/15:1(9Z)/18:0/27:0) => 1-MLCL(0:0/12:0/15:1(9Z)/18:0); catalyst: lipase Cldp1 (CENPK1137D_3078)
12. 1-MLCL(0:0/12:0/15:1(9Z)/18:0) => 2-MLCL(12:0/15:1(9Z)/18:0/0:0)
13. 2-MLCL(12:0/15:1(9Z)/18:0/0:0) => 2-MLCL(12:0/15:1(9Z)/18:0/0:0) (the change is not specified)
14. 2-MLCL(12:0/15:1(9Z)/18:0/0:0) => CL(12:0/15:1(9Z)/18:0/27:0); catalyst: transacylase Taz1p (CENPK1137D_1833)

## References
PMID 8196651, PMID 7961476, PMID 15210723, PMID 7476212, PMID 8789261, PMID 9169874, PMID 11544256, PMID 8196765, PMID 24374639, PMID 7608137, PMID 1332308, PMID 8972579, PMID 8203164